Methionine and cysteine metabolism in Salmonella enterica subsp enterica serovar Hadar str 2012K 0272
Subsystem of AGORA2 Salmonella enterica subsp enterica serovar Hadar str 2012K 0272, a genome-scale metabolic model of Salmonella enterica subsp enterica serovar Hadar str 2012K 0272, version 2.01. It holds 29 reactions and 38 genes.

- 5 Methyltetrahydropteroyltri L glutamate + S-Adenosyl-L-homocysteine + H+ <=> S-Adenosyl-L-methionine + Tetrahydropteroyltri L glutamate in the cytosol. Methyltransferase (EC 2.1.1.-), encoded by L092_RS0108605.
- 3 S-Adenosyl-L-methionine <=> 3 5-Methylthioadenosine + 4 H+ + Nicotianamine in the cytosol. S-adenosyl-L-methionine:S-adenosyl-L-methionine 3-amino-3-carboxypropyltransferase, encoded by WP_001651729.1 or L092_RS0116880.
- S-Adenosyl-L-homocysteine + H2O <=> Adenosine + L-homocysteine in the cytosol. Adenosylhomocysteinase (EC 3.3.1.1), encoded by WP_001007166.1 or WP_001351729.1.
- L-homocysteine + L-serine => L-cystathionine + H2O in the cytosol. Cystathionine Beta-Synthase (EC 4.2.1.22), encoded by 1328328.3.2219_7.peg or 1328328.3.3390_5.peg or 1328328.3.3400_5.peg.
- L-cystathionine + H2O => L-homocysteine + Ammonium + Pyruvate in the cytosol. cystathionine b-lyase (EC 4.4.1.8), encoded by WP_000130262.1 or L092_RS0118865.
- 5-Methyltetrahydrofolate + L-homocysteine => H+ + L-methionine + 5,6,7,8-Tetrahydrofolate in the cytosol. Methionine Synthase (EC 2.1.1.13), encoded by 1328328.3.2520.peg.
- ATP + H2O + L-methionine => S-Adenosyl-L-methionine + phosphate + Diphosphate in the cytosol. Methionine Adenosyltransferase (EC 2.5.1.6), encoded by L092_RS0118430.
- H2O + L-methionine => 2-Oxobutanoate + Methanethiol + Ammonium in the cytosol. methionine g lyase (EC 4.4.1.11), encoded by L092_RS0113435.
- H2O + O-Succinyl-L-homoserine <=> 2-Oxobutanoate + H+ + Ammonium + Succinate in the cytosol. O-succinylhomoserine lyase (elimination), reversible (EC 4.2.99.9), encoded by L092_RS0121450 or WP_000197223.1 or L092_RS0100540.
- L-cysteine + O-Succinyl-L-homoserine <=> L-cystathionine + H+ + Succinate in the cytosol. O-succinylhomoserine lyase reversible (EC 4.2.99.9), encoded by WP_000197223.1 or L092_RS0100540 or L092_RS0121450.
- L-methionine <=> 2-Aminobut-2-enoate + Methanethiol in the cytosol. L-methionine methanethiol-lyase, encoded by L092_RS0113435.
- L-Methionine Sulfoxide + Reduced thioredoxin <=> H2O + L-methionine + Oxidized thioredoxin in the cytosol. L-methionine-S-oxide reductase, reversible (EC 1.8.4.13, 1.8.4.14), encoded by L092_RS0104615.
- O-Acetyl-L-serine + Reduced thioredoxin + thiosulfate(2-) <=> Acetate + L-cysteine + H+ + Sulfite + Oxidized thioredoxin in the cytosol. cysteine synthase (Thiosulfate) (EC 2.5.1.47), encoded by L092_RS0116880 or WP_001651729.1.
- L-cysteine + H2O => Hydrogen sulfide + Ammonium + Pyruvate in the cytosol. Cysteine Desulfhydrase (EC 4.4.1.1), encoded by WP_000130262.1 or L092_RS0118865.
- O-Acetyl-L-serine + Hydrogen sulfide => Acetate + L-cysteine + H+ in the cytosol. cysteine synthase (EC 2.5.1.47), encoded by 1328328.3.2219_7.peg or 1328328.3.3390_5.peg or 1328328.3.3400_5.peg.
- 2-Oxoglutarate + L-cysteine <=> L-glutamate + 3-mercaptopyruvate in the cytosol. Cysteine Transaminase (EC 2.6.1.1, 2.6.1.3), encoded by WP_000612080.1.
- 2-keto-4-methylthiobutyrate + L-glutamate => 2-Oxoglutarate + L-methionine in the cytosol. 2-keto-4-methylthiobutyrate transamination (EC 2.6.1.5, 2.6.1.57), encoded by L092_RS0122675.
- 3-mercaptopyruvate + Sulfite => Pyruvate + thiosulfate(2-) in the cytosol. 3-Mercaptopyruvate:Cyanide Sulfurtransferase (EC 2.8.1.2), encoded by L092_RS0103820 or WP_000090727.1.
- 3-Sulfolactate <=> H+ + Pyruvate + Sulfite in the cytosol. 3-sulfolactate bisulfite-lyase, encoded by L092_RS0110830 or WP_001237787.1.
- 3-Mercaptolactate + NAD+ <=> H+ + 3-mercaptopyruvate + NADH in the cytosol. 3-Mercaptolactate:NAD+ Oxidoreductase (EC 1.1.1.27), encoded by L092_RS0121090.
- hydrogen cyanide + 3-mercaptopyruvate => H+ + Pyruvate + thiocyanate in the cytosol. 3-Mercaptopyruvate Sulfurtransferase (EC 2.8.1.2), encoded by L092_RS0103820 or WP_000090727.1.
- O-Acetyl-L-homoserine + L-cysteine => Acetate + L-cystathionine + H+ in the cytosol. O-Acetyl-L-homoserine succinate-lyase (adding cysteine) (EC 2.5.1.48), encoded by 1328328.3.117.peg.
- 5 Methyltetrahydropteroyltri L glutamate + L-homocysteine => L-methionine + Tetrahydropteroyltri L glutamate in the cytosol. 5 methyltetrahydropteroyltriglutamate homocysteine S methyltransferase (EC 2.1.1.14), encoded by 1328328.3.1725_18.peg.
- S-Adenosyl-L-homocysteine + H2O <=> Adenine + S-Ribosyl-L-homocysteine in the cytosol. S-adenosylhomocysteine nucleosidase reversible (EC 3.2.2.9), encoded by L092_RS0116245 and L092_RS0116245.
- S-Ribosyl-L-homocysteine => 4,5-dihydroxy-2,3-pentanedione + L-homocysteine in the cytosol. S-ribosylhomocysteine cleavage enzyme (EC 4.4.1.21), encoded by L092_RS0103170 or WP_001130194.1.
- L-homoserine + Succinyl-CoA => CoA + O-Succinyl-L-homoserine in the cytosol. homoserine O-succinyltransferase (EC 2.3.1.46), encoded by 1328328.3.2512.peg.
- Phosphoadenosine phosphosulfate + Reduced thioredoxin => 2 H+ + adenosine 3,5-bismonophosphate(4-) + Sulfite + Oxidized thioredoxin in the cytosol. RE3009C, encoded by (L092_RS0102515 and unknown gene) or WP_000534681.1.
- Acetyl-CoA + L-serine => O-Acetyl-L-serine + CoA in the cytosol. Serine acetyltransferase (EC 2.3.1.30), encoded by 1328328.3.4246_1.peg.
- L-serine => Ammonium + Pyruvate in the cytosol. L-Serine Ammonia-Lyase Ec:4.3.1.17, encoded by WP_000622077.1 or ((L092_RS0102360 or L092_RS0114030 or L092_RS0114590 or L092_RS0119265) and (L092_RS0119265 or L092_RS0114590 or L092_RS0114030 or L092_RS0102360)).